Galactose metabolism - Flavobacterium psychrophilum v4-33
KEGG pathway fpk00052
Organism: Flavobacterium psychrophilum v4-33 (Prokaryotes > Bacteria > Bacteroidota > Flavobacterium)
Genes are placed on KEGG's reference pathway by orthology. The organism may not use every step.
Class: Metabolism > Carbohydrate metabolism

Reactions:
UDP-alpha-D-galactose <=> UDP-glucose. UDP-glucose <=> UDP-alpha-D-galactose (R00291, EC 5.1.3.2). Catalysed by UDP-glucose 4-epimerase: IA06_01970.
D-Tagatose 6-phosphate <=> D-Tagatose 1,6-bisphosphate. D-Tagatose 6-phosphate + ATP <=> D-Tagatose 1,6-bisphosphate + ADP (R03236, EC 2.7.1.11). Catalysed by 6-phosphofructokinase 1: IA06_07730.
D-Tagatose 6-phosphate <=> D-Tagatose 1,6-bisphosphate. CTP + D-Tagatose 6-phosphate <=> CDP + D-Tagatose 1,6-bisphosphate (R03237, EC 2.7.1.11). Catalysed by 6-phosphofructokinase 1: IA06_07730.
D-Tagatose 6-phosphate <=> D-Tagatose 1,6-bisphosphate. UTP + D-Tagatose 6-phosphate <=> UDP + D-Tagatose 1,6-bisphosphate (R03238, EC 2.7.1.11). Catalysed by 6-phosphofructokinase 1: IA06_07730.
D-Tagatose 6-phosphate <=> D-Tagatose 1,6-bisphosphate. ITP + D-Tagatose 6-phosphate <=> IDP + D-Tagatose 1,6-bisphosphate (R03239, EC 2.7.1.11). Catalysed by 6-phosphofructokinase 1: IA06_07730.
D-Glucose 1-phosphate <=> alpha-D-Glucose 6-phosphate (R00959, EC 5.4.2.2). Catalysed by phosphoglucomutase: IA06_05355.
